Oxidative phosphorylation - Pseudarthrobacter sp. L1SW
KEGG pathway psls00190
Organism: Pseudarthrobacter sp. L1SW (Prokaryotes > Bacteria > Actinomycetota > Pseudarthrobacter)
Projected from a reference pathway through KEGG orthologs, so not all of it need apply to this organism.
Only part of this genome's gene assignments is listed here.
Class: Metabolism > Energy metabolism

Reactions
- Succinate + Quinone => Fumarate + Hydroquinone. Quinone + Succinate <=> Hydroquinone + Fumarate (R02164, EC 1.3.5.1). Catalysed by succinate dehydrogenase flavoprotein subunit: sdhA (KTR40_05525); succinate dehydrogenase iron-sulfur subunit: KTR40_05520; succinate dehydrogenase cytochrome b subunit: sdhC (KTR40_05535).

Other genes on the map
- KTR40_07770: cytochrome ubiquinol oxidase subunit I [K00425; EC 7.1.1.7]
- cydB (KTR40_07775): (GenBank) cytochrome d ubiquinol oxidase subunit II [K00426; EC 7.1.1.7]
- KTR40_13550: RNA degradosome polyphosphate kinase [K00937; EC 2.7.4.1]
- KTR40_01265: inorganic diphosphatase [K01507; EC 3.6.1.1]
- atpB (KTR40_11695): F-type H+-transporting ATPase subunit a [K02108]
- KTR40_11685: F0F1 ATP synthase subunit B [K02109]
- atpE (KTR40_11690): F-type H+-transporting ATPase subunit c [K02110]
- atpA (KTR40_11675): (GenBank) F0F1 ATP synthase subunit alpha [K02111; EC 7.1.2.2, 7.2.2.1]
- atpD (KTR40_11665): (GenBank) F0F1 ATP synthase subunit beta [K02112; EC 7.1.2.2, 7.2.2.1]
- KTR40_08925: heme o synthase [K02257; EC 2.5.1.141]
- KTR40_08940: COX15/CtaA family protein [K02259; EC 1.17.99.9]
- ctaD (KTR40_05200): (GenBank) cytochrome c oxidase subunit I [K02274; EC 7.1.1.9]
- ctaD (KTR40_09505): (GenBank) cytochrome c oxidase subunit I [K02274; EC 7.1.1.9]
- coxB (KTR40_09510): (GenBank) cytochrome c oxidase subunit II [K02275; EC 7.1.1.9]
- KTR40_09470: heme-copper oxidase subunit III [K02276; EC 7.1.1.9]
- KTR40_05640: FAD-dependent oxidoreductase [K03885; EC 1.6.5.9]
- KTR40_13905: NAD(P)/FAD-dependent oxidoreductase [K03885; EC 1.6.5.9]
- KTR40_09475: cytochrome c [K03889; EC 7.1.1.8]
- KTR40_09480: Rieske 2Fe-2S domain-containing protein [K03890; EC 7.1.1.8]
- KTR40_09485: ubiquinol-cytochrome c reductase cytochrome b subunit [K03891; EC 7.1.1.8]
- KTR40_09500: cytochrome c oxidase subunit 4 [K27109; EC 7.1.1.9]

Modules complete in this genome
- Succinate dehydrogenase, prokaryotes (M00149)
- Cytochrome bc1 complex respiratory unit (M00151)
- Cytochrome c oxidase, prokaryotes (M00155)
- F-type ATPase, prokaryotes and chloroplasts (M00157)
